DL (cumbof/muODE): EXC-STARCH-N27
Organism: an organism or community that the file does not name
9 reactions and 8 genes.

1. ATP phosphohydrolase (protein-secreting) (rxn00062_c0), EC 7.1.2.2
   H2O + ATP => Phosphate + H+ + ADP  (cytosol)
   Genes: CP102280_1_2494 or CP102280_1_2533 or CP102280_1_2561 or CP102280_1_2482 or CP102280_1_2579 or CP102280_1_2584 or CP102280_1_28

2. Maltose-ABC transport (rxn05170_c0), EC 3.6.3.18, 3.6.3.19, 3.A.1.1.-
   H2O [cytosol] + ATP [cytosol] + Maltose [extracellular space] => Phosphate [cytosol] + H+ [cytosol] + Maltose [cytosol] + ADP [cytosol]
   Genes: CP102280_1_2482 or CP102280_1_2579 or CP102280_1_2584 or CP102280_1_28 or CP102280_1_545

3. ATP phosphohydrolase (disaccharide-importing) (rxn05608_c0), EC 7.5.2.1
   H2O [cytosol] + ATP [cytosol] + Amylotriose [extracellular space] => Phosphate [cytosol] + H+ [cytosol] + ADP [cytosol] + Amylotriose [cytosol]
   Genes: CP102280_1_2482 or CP102280_1_2579 or CP102280_1_2584 or CP102280_1_28

4. gamma-amylase (exo, acting on n=27 starch) (rxn90038_c0), EC 3.2.1.3
   26 H2O + starch (n=27, 3xalpha1-6, 23xalpha1-4)-e0 => 27 D-Glucose  (extracellular space)

5. gamma-amylase (exo, acting on maltotridecaose) (rxn90039_c0), EC 3.2.1.3
   12 H2O + Maltotridecaose-e0 => 13 D-Glucose  (extracellular space)

6. gamma-amylase (exo, acting on Maltoundecaose) (rxn90040_c0), EC 3.2.1.3
   10 H2O + Maltoundecaose-e0 => 11 D-Glucose  (extracellular space)

7. gamma-amylase (exo, acting on Maltooctaose) (rxn90041_c0), EC 3.2.1.3
   7 H2O + Maltooctaose-e0 => 8 D-Glucose  (extracellular space)

8. gamma-amylase (exo, acting on Maltohexaose) (rxn90042_c0), EC 3.2.1.3
   5 H2O + Maltohexaose-e0 => 6 D-Glucose  (extracellular space)

9. gamma-amylase (exo, acting on n=19 starch) (rxn90045_c0), EC 3.2.1.3
   18 H2O + starch (n=19, 3xalpha1-6, 15xalpha1-4)-e0 => 19 D-Glucose  (extracellular space)

Genes: CP102280_1_2494, CP102280_1_2533, CP102280_1_2561, CP102280_1_2482, CP102280_1_2579, CP102280_1_2584, CP102280_1_28, CP102280_1_545